Published model iJN678: Pentose phosphate pathway
Organism: Synechocystis sp. PCC 6803
12 reactions and 13 genes.
The model file names no subsystems; reactions are grouped by the subsystem or pathway that their identifiers have in BiGG, VMH, KEGG or MetaCyc, so a group may be only a fragment of its pathway.

1. beta-D-Glucose-6-phosphate_NADP+ 1-oxoreductase (G6PBDH), EC 1.1.1.363, 1.1.1.49
   D-Glucose 6-phosphate + NADP+ => 6-phospho-D-glucono-1,5-lactone + H+ + NADPH  (cytosplasm)
   Genes: slr1843

2. 6-phosphogluconolactonase (PGL), EC 3.1.1.31
   6-phospho-D-glucono-1,5-lactone + H2O => 6-Phospho-D-gluconate + H+  (cytosplasm)
   Genes: sll1479

3. phosphogluconate dehydrogenase (GND), EC 1.1.1.351, 1.1.1.44
   6-Phospho-D-gluconate + NADP+ => CO2 + NADPH + D-Ribulose 5-phosphate  (cytosplasm)
   Genes: sll0329

4. ribulose 5-phosphate 3-epimerase (RPE), EC 5.1.3.1
   D-Ribulose 5-phosphate <=> D-Xylulose 5-phosphate  (cytosplasm)
   Genes: sll0807

5. transketolase (TKT1), EC 2.2.1.1
   alpha-D-Ribose 5-phosphate + D-Xylulose 5-phosphate <=> Glyceraldehyde 3-phosphate + Sedoheptulose 7-phosphate  (cytosplasm)
   Genes: sll1070

6. transaldolase (TALA), EC 2.2.1.2
   Glyceraldehyde 3-phosphate + Sedoheptulose 7-phosphate <=> D-Erythrose 4-phosphate + D-Fructose 6-phosphate  (cytosplasm)
   Genes: slr1793

7. Sedoheptulose 1,7-bisphosphate D-glyceraldehyde-3-phosphate-lyase (FBA3), EC 4.1.2, 4.1.2.13
   Sedoheptulose 1,7-bisphosphate <=> Dihydroxyacetone phosphate + D-Erythrose 4-phosphate  (cytosplasm)
   Genes: slr0943 or sll0018

8. transketolase(2) (TKT2), EC 2.2.1.1
   D-Erythrose 4-phosphate + D-Xylulose 5-phosphate <=> D-Fructose 6-phosphate + Glyceraldehyde 3-phosphate  (cytosplasm)
   Genes: sll1070

9. phosphofructokinase (s7p) (PFK_3), EC 2.7.1, 2.7.1.11
   ATP + Sedoheptulose 7-phosphate => ADP + H+ + Sedoheptulose 1,7-bisphosphate  (cytosplasm)
   Genes: sll1196

10. sedoheptulose-bisphosphatase (SBP), EC 3.1.3.11, 3.1.3.37
   H2O + Sedoheptulose 1,7-bisphosphate => Phosphate + Sedoheptulose 7-phosphate  (cytosplasm)
   Genes: slr0952 or slr2094

11. ribose-5-phosphate isomerase (RPI), EC 5.3.1.6
   alpha-D-Ribose 5-phosphate <=> D-Ribulose 5-phosphate  (cytosplasm)
   Genes: slr0194 or ssl2153

12. glucose 6-phosphate dehydrogenase (G6PDH2)
   D-Glucose 6-phosphate + NADP+ => 6-phospho-D-glucono-1,5-lactone + H+ + NADPH  (cytosplasm)
   Genes: slr1843

Genes: slr0943, sll0018, slr1843, sll0329, sll1479, sll0807, slr0194, ssl2153, slr0952, slr2094, slr1793, sll1070, sll1196